A KEGG organism pathway
Organism: Peribacillus sp. RS7 (Prokaryotes > Bacteria > Bacilli > Peribacillus)
Derived from the reference map by orthology, which does not show that the pathway is active here.
Only part of this genome's gene assignments is listed here.

Reaction sequence 1 (genes listed for only part of it):
1. Oxaloacetate + Acetyl-CoA => Citrate. Citrate + CoA <=> Acetyl-CoA + H2O + Oxaloacetate (R00351, EC 2.3.3.5). Catalysed by 2-methylcitrate synthase: citZ (ACDZ29_02725).
2. Citrate => Isocitrate. Reaction R01325 then R01900 or R01324.
3. Isocitrate => 2-Oxoglutarate. Isocitrate + NADP+ <=> Oxalosuccinate + NADPH + H+ (R01899, EC 1.1.1.42). Catalysed by isocitrate dehydrogenase: icd (ACDZ29_02720). Then: Oxalosuccinate <=> 2-Oxoglutarate + CO2 (R00268, EC 1.1.1.42). Catalysed by isocitrate dehydrogenase: icd. Alternatively: Isocitrate + NADP+ <=> 2-Oxoglutarate + CO2 + NADPH + H+ (R00267, EC 1.1.1.42). Catalysed by isocitrate dehydrogenase: icd.

Further reactions:
2-Oxoglutarate => Succinyl-CoA. 2-Oxoglutarate + CoA + NAD+ <=> Succinyl-CoA + CO2 + NADH + H+ (R08549, EC 1.2.1.105). Catalysed by dihydrolipoyl dehydrogenase: lpdA (ACDZ29_00640), lpdA (ACDZ29_17970).
2-Oxoadipate => Glutaryl-CoA. 2-Oxoadipate + CoA + NAD+ <=> Glutaryl-CoA + CO2 + NADH + H+ (R01933, EC 1.2.1.-). Catalysed by dihydrolipoyl dehydrogenase: lpdA.
Pyruvate => Acetyl-CoA. Pyruvate + CoA + NAD+ <=> Acetyl-CoA + CO2 + NADH + H+ (R00209, EC 1.2.1.104). Catalysed by dihydrolipoyl dehydrogenase: lpdA.
3-Methyl-2-oxobutanoic acid => 2-Methylpropanoyl-CoA. 3-Methyl-2-oxobutanoic acid + CoA + NAD+ <=> 2-Methylpropanoyl-CoA + CO2 + NADH + H+ (R01210, EC 1.2.1.25). Catalysed by dihydrolipoyl dehydrogenase: lpdA.
(S)-3-Methyl-2-oxopentanoic acid => (S)-2-Methylbutanoyl-CoA. (S)-3-Methyl-2-oxopentanoic acid + CoA + NAD+ <=> (S)-2-Methylbutanoyl-CoA + CO2 + NADH + H+ (R03171, EC 1.2.1.25). Catalysed by dihydrolipoyl dehydrogenase: lpdA.
4-Methyl-2-oxopentanoate => 3-Methylbutanoyl-CoA. 4-Methyl-2-oxopentanoate + CoA + NAD+ <=> 3-Methylbutanoyl-CoA + CO2 + NADH + H+ (R01651, EC 1.2.1.25). Catalysed by dihydrolipoyl dehydrogenase: lpdA.

This pathway is 2-Oxocarboxylic acid metabolism - Peribacillus sp. RS7.
KEGG pathway perr01210
Class: Pathway map
